Lactobacillus plantarum strain FlyG2.1.8 (Tjmoutinho/Lactobacillus): Phenylalanine metabolism
Organism: Lactiplantibacillus plantarum
3 reactions and 4 genes.
The model file names no subsystems; reactions are grouped by the subsystem or pathway that their identifiers have in BiGG, VMH, KEGG or MetaCyc, so a group may be only a fragment of its pathway.

1. 2-phenylacetamide amidohydrolase, EC 3.5.1.4
   H2O + H+ + 2-Phenylacetamide <-> NH3 + PACT  (cytosol)
   Genes: 1590_._603_._peg_._917

2. acetaldehyde:NAD+ oxidoreductase (CoA-acetylating), EC 1.2.1.10
   NAD + CoA + Acetaldehyde <-> NADH + Acetyl-CoA + H+  (cytosol)
   Genes: 1590_._603_._peg_._1268 or 1590_._603_._peg_._1583

3. L-Phenylalanine:2-oxoglutarate aminotransferase, EC 2.6.1.1, 2.6.1.5, 2.6.1.57
   2-Oxoglutarate + L-Phenylalanine <-> L-Glutamate + Phenylpyruvate  (cytosol)
   Genes: 1590_._603_._peg_._1023